Path2Models BMID000000141108: Glycosylphosphatidylinositol(GPI)-anchor biosynthesis
Organism: Aspergillus oryzae (strain ATCC 42149 / RIB 40)
10 reactions and 16 genes.
The model assigns no subsystems; reactions are grouped by the KEGG pathway of their KEGG reaction, so a group may be only a fragment of its pathway. Arrows are two-way because the pipeline did not curate directions.

- UDP + MNXM9315 <=> UDP-N-acetyl-alpha-D-glucosamine(2-) + a 1-phosphatidyl-1D-myo-inositol in the intracellular. R05916_c (EC 2.4.1.198), encoded by AOR_1_3120174 or AOR_1_2174174 or AOR_1_2364154 or AOR_1_1394194 or AOR_1_372084 or AOR_1_1716174.
- H2O + MNXM9315 <=> acetate + MNXM7902 in the intracellular. MNXR16366_i (EC 3.5.1.89), encoded by AOR_1_672094.
- CoA + MNXM9282 <=> MNXM7902 + palmitoyl-CoA in the intracellular. R05918_c (EC 2.3.-.-), encoded by AOR_1_2152174.
- Dolichyl phosphate + MNXM9293 <=> Dolichyl phosphate D-mannose + MNXM9282 in the intracellular. R05919_c, encoded by AOR_1_368024.
- Dolichyl phosphate D-mannose + MNXM9301 <=> MNXM7903 + Dolichyl phosphate in the intracellular. R05922_c (EC 2.4.1.-), encoded by AOR_1_1082144.
- sn-glycero-3-phosphoethanolamine zwitterion + MNXM7903 <=> MNXM13348 + 1,2-diacyl-sn-glycerol in the intracellular. MNXR60657_i, encoded by AOR_1_692114 or AOR_1_220114.
- 1,2-diacyl-sn-glycerol + MNXM9300 <=> sn-glycero-3-phosphoethanolamine zwitterion + MNXM9293 in the intracellular. MNXR59964_i (EC 2.7.-.-), encoded by AOR_1_540054.
- sn-glycero-3-phosphoethanolamine zwitterion + MNXM9331 <=> MNXM13363 + 1,2-diacyl-sn-glycerol in the intracellular. MNXR59966_i (EC 2.7.-.-), encoded by AOR_1_18114.
- Dolichyl phosphate + MNXM9266 <=> Dolichyl phosphate D-mannose + MNXM7903 in the intracellular. MNXR36357_i, encoded by AOR_1_1100184.
- Dolichyl phosphate + MNXM9301 <=> Dolichyl phosphate D-mannose + MNXM9300 in the intracellular. MNXR36237_i (EC 2.4.1.-), encoded by AOR_1_1946154.